AGORA2 Haemophilus influenzae 7P49H1: Reactions with no subsystem
Organism: Haemophilus influenzae 7P49H1
1 reaction.

1. bio1
   0.0079397 10-Formyltetrahydrofolate + 0.0079397 2-Demethylmenaquinone 8 + 0.0079397 5-Methyltetrahydrofolate + 0.0079397 acyl carrier protein + 0.0018061 Peptidoglycan polymer (n subunits) + 0.0079397 Adenosylcobalamin + 0.26756 L-alanine + 0.0079397 S-Adenosyl-L-methionine + 0.1934 L-arginine + 0.14833 L-asparagine + 0.14833 L-aspartate + 41.2914 ATP + 0.0079397 calcium(2+) + 0.0079397 Chloride + 0.0085871 cardiolipin (tetraoctadecanoyl, n-C18:0) + 0.0085871 cardiolipin (14-methyl-hexadecanoyl, anteiso-C17) + 0.0085871 cardiolipin (15-methyl-hexadecanoyl, iso-C17) + 0.0079397 Coenzyme A + 0.0079397 Co2+ + 0.025039 core oligosaccharide lipid A + 0.026124 CTP + 0.0079397 Cu2+ + 0.056954 L-cysteine + 0.016691 dATP + 0.010186 dCTP + 0.010186 dGTP + DNA replication + 0.016691 dTTP + 0.0079397 Flavin adenine dinucleotide oxidized + 0.0079397 Fe2+ + 0.0079397 Fe3+ + 0.261 L-glutamine + 0.261 L-glutamate + 0.40933 Glycine + 0.0079397 Reduced glutathione + 0.042403 GTP + 41.257 proton + 0.081948 L-histidine + 0.27043 L-isoleucine + 0.0079397 potassium + 0.02504 KDO(2)-lipid IV(A) with laurate + 0.34746 L-leucine + 0.3237 L-lysine + 0.1135 L-methionine + 0.0079397 magnesium + 0.0079397 Mn2+ + 0.0079397 Menaquinone 8 + 0.0079397 Nicotinamide adenine dinucleotide + 0.0079397 Nicotinamide adenine dinucleotide phosphate + 0.0085871 phosphatidylethanolamine (dioctadecanoyl, n-C18:0) + 0.0085871 Phosphatidylethanolamine (14-methyl-hexadecanoyl, anteiso-C17) + 0.0085871 Phosphatidylethanolamine (15-methyl-hexadecanoyl, iso-C17) + 0.0085871 Phosphatidylglycerol (dioctadecanoyl, n-C18:0) + 0.0085871 Phosphatidylglycerol (14-methyl-hexadecanoyl, anteiso-C17) + 0.0085871 Phosphatidylglycerol (15-methyl-hexadecanoyl, iso-C17) + 0.17619 L-phenylalanine + 0.0079397 Protoheme + 0.16103 L-proline + Protein biosynthesis + 0.0079397 Putrescine + 0.0079397 Pyridoxal 5-phosphate + 0.0079397 Ubiquinone-8 + 0.0079397 Riboflavin + RNA transcription + 0.21675 L-serine + 0.0079397 Siroheme + 0.0079397 sulfate + 0.0079397 Spermidine + 0.0079397 5,6,7,8-Tetrahydrofolate + 0.0079397 Thiamine diphosphate + 0.18684 L-threonine + 0.054496 L-tryptophan + 0.11104 L-tyrosine + 0.0018061 Undecaprenyl diphosphate + 0.028225 UTP + 0.30772 L-valine + 0.0079397 Zinc → 0.0072242 Peptidoglycan polymer (n-1 subunits) + 41.257 ADP + 0.0079397 apoprotein + Produced biomass + 0.0079397 Cobinamide + 0.0079397 5,6-Dimethylbenzimidazole + 45.354 Water + 41.2491 hydrogenphosphate + 0.1849 Diphosphate  (cytoplasm)